Purine metabolism in Saccharomyces cerevisiae S288C
Subsystem of The Consensus Genome-Scale Metabolic Model of Yeast (hongzhonglu/digital_cell_course), a genome-scale metabolic model of Saccharomyces cerevisiae S288C. It holds 58 reactions and 38 genes.

- AMP + ATP -> 2 ADP in the cytoplasm. adenylate kinase (EC 2.7.4.3), encoded by FAP7 or ADK1.
- ADP + GTP + H+ -> P1-(5'-adenosyl),P4-(5'-guanosyl) tetraphosphate + phosphate in the cytoplasm. ATP adenylyltransferase (EC 2.7.7.5, 2.7.7.53), encoded by APA1.
- GDP + GTP + H+ -> P(1),P(4)-bis(5'-guanosyl) tetraphosphate + phosphate in the cytoplasm. ATP adenylyltransferase (EC 2.7.7.5, 2.7.7.53), encoded by APA1.
- ATP + GDP -> ADP + GTP in the cytoplasm. nucleoside diphosphate kinase (EC 2.7.4.6), encoded by YNK1.
- GTP + H2O -> GDP + H+ + phosphate in the cytoplasm. nucleoside triphosphatase (EC 3.6.1.5), encoded by FUN12 or DNM1 or YND1. PMID 10409709.
- GDP + H2O -> GMP + H+ + phosphate in the Golgi. nucleoside-diphosphatase (GDP), Golgi (EC 3.6.1.42), encoded by GDA1.
- H2O + L-glutamine + PRPP -> 5-phosphoribosylamine + diphosphate + L-glutamate in the cytoplasm. phosphoribosylpyrophosphate amidotransferase (EC 2.4.2.14), encoded by ADE4.
- 5-phosphoribosylamine + ATP + L-glycine -> 5-phospho-ribosyl-glycineamide + ADP + H+ + phosphate in the cytoplasm. phosphoribosylglycinamidine synthetase (EC 6.3.3.1, 6.3.4.13), encoded by ADE57.
- 10-formyl-THF + 5-phospho-ribosyl-glycineamide -> 5'-phosphoribosyl-N-formylglycineamide + H+ + THF in the cytoplasm. glycinamide ribotide transformylase (EC 2.1.2.2), encoded by ADE8.
- 5'-phosphoribosyl-N-formylglycineamide + ATP + H2O + L-glutamine -> 5'-phosphoribosyl-N-formylglycineamidine + ADP + H+ + L-glutamate + phosphate in the cytoplasm. 5'-phosphoribosylformyl glycinamidine synthetase (EC 6.3.5.3), encoded by ADE6.
- 5'-phosphoribosyl-N-formylglycineamidine + ATP -> 5'-phosphoribosyl-5-aminoimidazole + ADP + H+ + phosphate in the cytoplasm. phopshoribosylaminoimidazole synthetase (EC 6.3.3.1, 6.3.4.13), encoded by ADE57. MetaNetX ID curated (PR #220) | alternative MetaNetX ID MNXR108734 (PR #220) | model.S(601,678) curated (PR #222)
- 5'-phosphoribosyl-5-aminoimidazole + CO2 -> H+ + phosphoribosyl-carboxy-aminoimidazole in the cytoplasm. phosphoribosylaminoimidazole-carboxylase (EC 4.1.1.21), encoded by ADE2. alternative MetaNetX ID MNXR136160 (PR #220) | KEGG ID curated (PR #220) | alternative KEGG ID "R07404, R7405" (PR #220) | model.S(288,700) curated (PR #222) | model.S(324,700) curated (PR #222) | model.S(610,700) curated (PR #222) | model.S(1035,700) curated (PR #222)
- ATP + L-aspartate + phosphoribosyl-carboxy-aminoimidazole -> 5'-phosphoribosyl-4-(N-succinocarboxamide)-5-aminoimidazole + ADP + 2 H+ + phosphate in the cytoplasm. phosphoribosyl amino imidazolesuccinocarbozamide synthetase (EC 6.3.2.6), encoded by ADE1. model.S(601,697) curated (PR #222)
- 5'-phosphoribosyl-4-(N-succinocarboxamide)-5-aminoimidazole -> AICAR + fumarate in the cytoplasm. adenylosuccinate lyase (AICAR) (EC 4.3.2.2), encoded by ADE13.
- 10-formyl-THF + AICAR <-> phosphoribosyl-formamido-carboxamide + THF in the cytoplasm. phosphoribosylaminoimidazolecarboxamide formyltransferase (EC 2.1.2.3, 3.5.4.10), encoded by ADE16 or ADE17.
- phosphoribosyl-formamido-carboxamide <-> H2O + IMP in the cytoplasm. inosine monophosphate cyclohydrolase (EC 2.1.2.3, 3.5.4.10), encoded by ADE16 or ADE17.
- GTP + IMP + L-aspartate -> adenylo-succinate + GDP + 2 H+ + phosphate in the cytoplasm. adenylosuccinate synthase (EC 6.3.4.4), encoded by ADE12.
- adenylo-succinate <-> AMP + fumarate in the cytoplasm. adenylosuccinate lyase (EC 4.3.2.2), encoded by ADE13.
- H2O + IMP + NAD -> H+ + NADH + xanthosine-5-phosphate in the cytoplasm. IMP dehydrogenase (EC 1.1.1.205), encoded by IMD2 or IMD3 or IMD4. PMID 11003640.
- ATP + H2O + L-glutamine + xanthosine-5-phosphate -> AMP + diphosphate + GMP + 2 H+ + L-glutamate in the cytoplasm. GMP synthase (EC 6.3.5.2), encoded by GUA1.
- ATP + GMP -> ADP + GDP in the cytoplasm. guanylate kinase (EC 2.7.4.8), encoded by GUK1.
- H2O + xanthosine-5-phosphate -> phosphate + xanthosine in the cytoplasm. 5'-nucleotidase (XMP), no gene assigned.
- guanosine + phosphate <-> alpha-D-ribose 1-phosphate(2-) + guanine in the mitochondrion. guanosine phosphorylase (EC 2.4.2.1), encoded by PNP1. PMID 23670538.
- inosine + phosphate <-> alpha-D-ribose 1-phosphate(2-) + hypoxanthine in the cytoplasm. inosine phosphorylase (EC 2.4.2.1), encoded by PNP1. PMID 23670538.
- guanosine + phosphate <-> alpha-D-ribose 1-phosphate(2-) + guanine in the cytoplasm. guanosine phosphorylase (EC 2.4.2.1), encoded by PNP1. PMID 23670538.
- adenosine + phosphate <-> adenine + alpha-D-ribose 1-phosphate(2-) in the cytoplasm. adenosine phosphorylase (EC 2.4.2.1), encoded by PNP1. New rxns from databases curation (PR #304)
- adenine + PRPP -> AMP + diphosphate in the cytoplasm. adenine phosphoribosyltransferase (EC 2.4.2.7), encoded by APT2 or APT1. PMID 9864350.
- guanine + PRPP -> diphosphate + GMP in the cytoplasm. guanine phosphoribosyltransferase (EC 2.4.2.8), encoded by HPT1.
- 2'-deoxyguanosine + phosphate <-> guanine + 2-deoxy-D-ribose 1-phosphate in the cytoplasm. deoxyguanosine phosphorylase (EC 2.4.2.1), encoded by PNP1. New rxns from databases curation (PR #304)
- hypoxanthine + PRPP -> diphosphate + IMP in the cytoplasm. hypoxanthine phosphoribosyltransferase (Hypoxanthine) (EC 2.4.2.8), encoded by HPT1.
- ATP + H+ + TRX1 -> dATP + H2O + TRX1 disulphide in the cytoplasm. ribonucleoside-triphosphate reductase (ATP), encoded by TRX2. alternative MetaNetX ID MNXR137376 (PR #220) | model.S(601,741) curated (PR #222)
- dATP + H+ + H2O -> ammonium + dITP in the cytoplasm. dATP deamination, no gene assigned.
- dATP + H2O -> dADP + H+ + phosphate in the cytoplasm. Endopolyphosphatase (EC 3.6.1.10) (Deoxyadenosine triphosphate phosphohydrolase) (dATP phosphohydrolase) (EC 3.6.1.-) (Exopolyphosphatase) (EC 3.6.1.11) (Phosphate metabolism protein 5), encoded by PPN1. added after new annotation (PR #142)
- dADP + H+ + H2O -> ammonium + dIDP in the cytoplasm. dADP deamination, no gene assigned.
- ATP + dAMP <-> ADP + dADP in the cytoplasm. deoxyadenylate kinase, encoded by FAP7.
- GTP + H+ + TRX1 -> dGTP + H2O + TRX1 disulphide in the cytoplasm. ribonucleoside-triphosphate reductase (GTP), encoded by TRX2. alternative MetaNetX ID MNXR137377 (PR #220) | model.S(601,743) curated (PR #222)
- dGTP + H2O -> dGDP + H+ + phosphate in the cytoplasm. nucleoside-triphosphatase (dGTP), no gene assigned.
- ATP + dGMP <-> ADP + dGDP in the cytoplasm. deoxyguanylate kinase (dGMP:ATP) (EC 2.7.4.8), encoded by GUK1.
- dGDP + H2O -> dGMP + H+ + phosphate in the cytoplasm. nucleoside-diphosphatase (dGDP), no gene assigned.
- dGMP + H2O -> 2'-deoxyguanosine + phosphate in the cytoplasm. 5'-nucleotidase (dGMP), encoded by YGK1 or YBR242W.
- ADP + H+ + TRX1 -> dADP + H2O + TRX1 disulphide in the cytoplasm. ribonucleotide reductase (EC 1.17.4.1), encoded by RNR1 or RNR4 or RNR3 or RNR2. alternative MetaNetX ID MNXR137337 (PR #220) | model.S(601,745) curated (PR #222)
- ADP + H+ + TRX1 -> dADP + H2O + TRX1 disulphide in the nucleus. ribonucleotide reductase (EC 1.17.4.1), encoded by RNR1 or RNR4 or RNR3 or RNR2. alternative MetaNetX ID MNXR137337 (PR #220) | model.S(607,746) curated (PR #222)
- GDP + H+ + TRX1 -> dGDP + H2O + TRX1 disulphide in the cytoplasm. ribonucleotide reductase (EC 1.17.4.1), encoded by RNR1 or RNR4 or RNR3 or RNR2. alternative MetaNetX ID MNXR137338 (PR #220) | model.S(601,749) curated (PR #222)
- GDP + H+ + TRX1 -> dGDP + H2O + TRX1 disulphide in the nucleus. ribonucleotide reductase (EC 1.17.4.1), encoded by RNR1 or RNR4 or RNR3 or RNR2. alternative MetaNetX ID MNXR137338 (PR #220) | model.S(607,750) curated (PR #222)
- 9H-xanthine + PRPP -> diphosphate + xanthosine-5-phosphate in the cytoplasm. xanthine phosphoribosyltransferase (EC 2.4.2.-), encoded by XPT1.
- AMP + H2O -> adenosine + phosphate in the cytoplasm. 5'-nucleotidase (AMP), no gene assigned.
- adenosine + ATP -> ADP + AMP + H+ in the cytoplasm. adenosine kinase (EC 2.7.1.20), encoded by ADO1.
- dAMP + H2O -> 2'-deoxyadenosine + phosphate in the cytoplasm. 5'-nucleotidase (dAMP), encoded by YGK1 or YBR242W.
- ATP + H+ + H2O -> ammonium + ITP in the cytoplasm. ATP deamination, no gene assigned.
- ADP + H+ + H2O -> ammonium + IDP in the cytoplasm. ADP deamination, no gene assigned.
- ATP + inosine -> ADP + H+ + IMP in the cytoplasm. insosine kinase, no gene assigned.
- H2O + polyphosphate <-> H+ + 2 phosphate in the cytoplasm. Polyphosphate phosphohydrolase (EC 3.6.1.10, 3.6.1.-, 3.6.1.11), encoded by PPX1 or PPN1. added after new annotation (PR #142)
- H2O + guanosine 2'-monophosphate -> guanosine + phosphate in the cytoplasm. alkaline phosphatase (EC 3.1.3.-), no gene assigned. added after the Biolog update (PR #149); metacyc:RXN-14512;guanosine 2'-monophosphate_P Source
- ATP + guanosine -> ADP + GMP + H+ in the cytoplasm. guanosine kinase, no gene assigned.
- H2O + 3'-GMP -> guanosine + phosphate in the cytoplasm. Guanosine 3'-phosphate phosphohydrolase (EC 3.1.3.6), no gene assigned. added after the Biolog update (PR #149); rhea:27862;3'-GMP_P Source
- H2O + 3'-AMP -> adenosine + phosphate in the cytoplasm. adenosine 3'-phosphate phosphohydrolase (EC 3.1.3.6), no gene assigned. added after the Biolog update (PR #149); rhea:27898;3'-AMP_P Source
- H2O + triphosphate -> diphosphate + phosphate in the cytoplasm. Triphosphate phosphohydrolase (EC 3.6.1.25), encoded by PPX1 or PPN1. added after the Biolog update (PR #149); rhea:14157;triphosphate_P Source
- adenosine 2'-phosphate + H2O -> adenosine + phosphate in the cytoplasm. alkaline phosphatase (EC 3.1.3.-), no gene assigned. added after the Biolog update (PR #149); rhea:37343;adenosine 2'-phosphate_P Source